One subsystem of Halomonas_RASTV3 (EnuhBlaise/Halomonas-elongata-Genome-Scale-Model), a genome-scale metabolic model of an organism or community that the file does not name: 3 reactions and 12 genes.
The model file names no subsystems; reactions are grouped by the subsystem or pathway that their identifiers have in BiGG, VMH, KEGG or MetaCyc, so a group may be only a fragment of its pathway.

- ATP [cytosol] + H2O [cytosol] + L-Arginine [extracellular space] -> ADP [cytosol] + L-Arginine [cytosol] + H+ [cytosol] + Phosphate [cytosol]. L-arginine transport via ABC system (EC 3.6.3.21), encoded by (fig_6666666_879901_peg_1493 and fig_6666666_879901_peg_1494) or (fig_6666666_879901_peg_12 and fig_6666666_879901_peg_1482 and fig_6666666_879901_peg_1832) or (fig_6666666_879901_peg_1216 and fig_6666666_879901_peg_1217 and fig_6666666_879901_peg_1482).
- ATP [cytosol] + H2O [cytosol] + L-Lysine [extracellular space] -> ADP [cytosol] + H+ [cytosol] + L-Lysine [cytosol] + Phosphate [cytosol]. L-lysine transport via ABC system (EC 3.6.3.21), encoded by fig_6666666_879901_peg_1216 and fig_6666666_879901_peg_1217 and fig_6666666_879901_peg_1482.
- ATP [cytosol] + H2O [cytosol] + L-Threonine [extracellular space] -> ADP [cytosol] + H+ [cytosol] + Phosphate [cytosol] + L-Threonine [cytosol]. L-threonine transport via ABC system, encoded by fig_6666666_879901_peg_425 or (fig_6666666_879901_peg_422 and fig_6666666_879901_peg_423 and fig_6666666_879901_peg_424 and fig_6666666_879901_peg_425 and fig_6666666_879901_peg_806).

Subsystem: ATP-driven transport